One subsystem of Lactobacillus rhamnosus strain CNCM-I-3698 (Tjmoutinho/Lactobacillus), a genome-scale metabolic model of Lacticaseibacillus rhamnosus: 12 reactions and 8 genes.
The model file names no subsystems; reactions are grouped by the subsystem or pathway that their identifiers have in BiGG, VMH, KEGG or MetaCyc, so a group may be only a fragment of its pathway.

- ATP + L-Glutamate ⇌ ADP + L-Glutamyl 5-phosphate in the cytosol. ATP:L-glutamate 5-phosphotransferase (EC 2.7.2.11), encoded by 47715__SBML_DOTZSBML_DOT__peg_._313.
- NADPH + H+ + L-Glutamyl 5-phosphate → NADP + Phosphate + L-Glutamate5-semialdehyde in the cytosol. L-glutamate-5-semialdehyde:NADP+ 5-oxidoreductase (phosphorylating) (EC 1.2.1.41), encoded by 47715__SBML_DOTZSBML_DOT__peg_._312.
- L-Glutamate5-semialdehyde → H2O + H+ + 1-Pyrroline-5-carboxylate in the cytosol. L-glutamate 5-semialdehyde dehydratase (spontaneous), no gene assigned.
- NADP + L-Proline ⇌ NADPH + 2 H+ + 1-Pyrroline-5-carboxylate in the cytosol. L-Proline:NADP+ 5-oxidoreductase (EC 1.5.1.2), encoded by 47715__SBML_DOTZSBML_DOT__peg_._1067.
- NAD + L-Proline ⇌ NADH + 2 H+ + 1-Pyrroline-5-carboxylate in the cytosol. L-Proline:NAD+ 5-oxidoreductase (EC 1.5.1.2), encoded by 47715__SBML_DOTZSBML_DOT__peg_._1067.
- L-Glutamate + L-Glutamate5-semialdehyde → 2-Oxoglutarate + Ornithine in the cytosol. L-Ornithine:2-oxo-acid aminotransferase (EC 2.6.1.13), no gene assigned.
- Ornithine + H+ → CO2 + Putrescine in the cytosol. L-ornithine carboxy-lyase (putrescine-forming) (EC 4.1.1.17), encoded by 47715__SBML_DOTZSBML_DOT__peg_._908 or 47715__SBML_DOTZSBML_DOT__peg_._2991.
- L-Arginine + GABA ⇌ Ornithine + 4-Guanidinobutanoate in the cytosol. L-Arginine:4-aminobutanoate amidinotransferase (EC 2.1.4.1), encoded by 47715__SBML_DOTZSBML_DOT__peg_._2674.
- H2O + NADP + gamma-glutamyl-gamma-butyraldehyde → NADPH + 2 H+ + gamma-Glutamyl-GABA in the cytosol. gamma-glutamyl-gamma aminobutyric acid dehydrogenase (EC 1.2.1.-), encoded by 47715__SBML_DOTZSBML_DOT__peg_._2995.
- H2O + 4-Guanidinobutanamide → NH3 + 4-Guanidinobutanoate in the cytosol. 4-Guanidinobutanamide amidohydrolase (EC 3.5.1.4), encoded by 47715__SBML_DOTZSBML_DOT__peg_._2855.
- H2O + NAD + 4-Aminobutanal → NADH + 2 H+ + GABA in the cytosol. 4-aminobutanal:NAD+ 1-oxidoreductase (EC 1.2.1.-, 1.2.1.19, 1.2.1.3), encoded by 47715__SBML_DOTZSBML_DOT__peg_._2995.
- H2O + NAD + gamma-glutamyl-gamma-butyraldehyde → NADH + 2 H+ + gamma-Glutamyl-GABA in the cytosol. rxn05126 (EC 1.2.1.-), encoded by 47715__SBML_DOTZSBML_DOT__peg_._2995.

Subsystem: Arginine and proline metabolism